GCA_003697165.2 (dienerlab/2026_strain_course): pyruvate fermentation to isobutanol (engineered)
Organism: an organism or community that the file does not name
39 reactions and 24 genes.

1. Ethanol:NAD+ oxidoreductase (rxn00543_c0), EC 1.1.1.1
   NAD + Ethanol <-> H+ + NADH + Acetaldehyde  (cytosol)
   Genes: CP033092_2_1006 or CP033092_2_115 or CP033092_2_1361 or CP033092_2_2361 or CP033092_2_2599 or CP033092_2_3437
   KEGG R00754; MetaNetX MNXR95725

2. Glycerol:NAD+ oxidoreductase (rxn00763_c0), EC 1.1.1.1
   NAD + Glycerol <-> H+ + NADH + D-Glyceraldehyde  (cytosol)
   Genes: CP033092_2_1006 or CP033092_2_115 or CP033092_2_1361 or CP033092_2_2107 or CP033092_2_2361 or CP033092_2_2599 or CP033092_2_3381 or CP033092_2_3437 or CP033092_2_3486 or CP033092_2_3489 or CP033092_2_3566 or CP033092_2_701 or CP033092_2_710
   KEGG R01036; MetaNetX MNXR95709

3. Retinol:NAD+ oxidoreductase (rxn01530_c0), EC 1.1.1.1
   NAD + Retinol <-> H+ + NADH + Retinal  (cytosol)
   Genes: CP033092_2_1006 or CP033092_2_115 or CP033092_2_1361 or CP033092_2_2361 or CP033092_2_2599 or CP033092_2_3437
   KEGG R02124; MetaNetX MNXR103439

4. (R)-Mevalonate:NAD+ oxidoreductase (rxn01608_c0), EC 1.1.1.1
   NADH + Mevaldate -> NAD + Mevalonic acid  (cytosol)
   Genes: CP033092_2_1006 or CP033092_2_115 or CP033092_2_1361 or CP033092_2_2361 or CP033092_2_2599 or CP033092_2_3437
   KEGG R02246; MetaNetX MNXR107403

5. Propane-1,3-diol:NAD+ 1-oxidoreductase (rxn01710_c0), EC 1.1.1.1
   H+ + NADH + Propanal <-> NAD + Optal  (cytosol)
   Genes: CP033092_2_1006 or CP033092_2_115 or CP033092_2_1361 or CP033092_2_2361 or CP033092_2_2599 or CP033092_2_3437
   KEGG R02377; MetaNetX MNXR95727

6. Phenylethylalcohol:NAD+ oxidoreductase (rxn01902_c0), EC 1.1.1.1
   NAD + 2-phenylethanol <-> H+ + NADH + alpha-Tolualdehyde  (cytosol)
   Genes: CP033092_2_1006 or CP033092_2_115 or CP033092_2_1361 or CP033092_2_2361 or CP033092_2_2599 or CP033092_2_3437
   KEGG R02611; MetaNetX MNXR95722

7. 4-Hydroxyphenylethanol:NAD+ oxidoreductase (rxn02996_c0), EC 1.1.1.1
   NAD + Tyrosol <-> H+ + NADH + 4-Hydroxyphenylacetaldehyde  (cytosol)
   Genes: CP033092_2_1006 or CP033092_2_115 or CP033092_2_1361 or CP033092_2_2361 or CP033092_2_2599 or CP033092_2_3437
   KEGG R04304; MetaNetX MNXR108795

8. rxn03282 (rxn03282_c0), EC 1.1.1.1
   NAD + 5beta-Cholestane-3alpha,7alpha,26-triol <-> H+ + NADH + 3alpha,7alpha-Dihydroxy-5beta-cholestan-26-al  (cytosol)
   Genes: CP033092_2_1006 or CP033092_2_115 or CP033092_2_1361 or CP033092_2_2361 or CP033092_2_2599 or CP033092_2_3437
   KEGG R04805; MetaNetX MNXR109129

9. 3,4-Dihydroxyphenylethyleneglycol:NAD+ oxidoreductase (rxn03333_c0), EC 1.1.1.1
   NAD + 3,4-Dihydroxyphenylethyleneglycol <-> H+ + NADH + 3,4-Dihydroxymandelaldehyde  (cytosol)
   Genes: CP033092_2_1006 or CP033092_2_115 or CP033092_2_1361 or CP033092_2_2361 or CP033092_2_2599 or CP033092_2_3437
   KEGG R04880; MetaNetX MNXR94833

10. 3-Methylbutanol:NAD(P) oxidoreductase (rxn03955_c0), EC 1.1.1.1
   NAD + Isoamyl alcohol <-> H+ + NADH + 3-Methylbutanal  (cytosol)
   Genes: CP033092_2_1006 or CP033092_2_115 or CP033092_2_1361 or CP033092_2_2361 or CP033092_2_2599 or CP033092_2_3437
   MetaNetX MNXR95720

11. 1-hydroxymethylnaphthalene:NAD+ oxidoreductase (rxn04726_c0), EC 1.1.1.1
   NAD + 1-Naphthalenemethanol <-> H+ + NADH + 1-Naphthaldehyde  (cytosol)
   Genes: CP033092_2_1006 or CP033092_2_115 or CP033092_2_1361 or CP033092_2_2361 or CP033092_2_2599 or CP033092_2_3437
   KEGG R06917; MetaNetX MNXR110642

12. (2-naphthyl)methanol:NAD+ oxidoreductase (rxn04736_c0), EC 1.1.1.1
   NAD + (2-Naphthyl)methanol <-> H+ + NADH + 2-Naphthaldehyde  (cytosol)
   Genes: CP033092_2_1006 or CP033092_2_115 or CP033092_2_1361 or CP033092_2_2361 or CP033092_2_2599 or CP033092_2_3437
   KEGG R06927; MetaNetX MNXR110652

13. Trichloroethanol:NAD+ oxidoreductase (rxn04908_c0), EC 1.1.1.1
   H+ + NADH + Chloral hydrate -> H2O + NAD + Trichloroethanol  (cytosol)
   Genes: CP033092_2_1006 or CP033092_2_115 or CP033092_2_1361 or CP033092_2_2361 or CP033092_2_2599 or CP033092_2_3437
   KEGG R07105; MetaNetX MNXR110813

14. alcophosphamide:NAD+ oxidoreductase (rxn11809_c0), EC 1.1.1.1
   H+ + NADH + Aldophosphamide <-> NAD + Alcophosphamide  (cytosol)
   Genes: CP033092_2_1006 or CP033092_2_115 or CP033092_2_1361 or CP033092_2_2361 or CP033092_2_2599 or CP033092_2_3437
   KEGG R08281; MetaNetX MNXR111836

15. 2-phenyl-1,3-propanediol monocarbamate:NAD+ oxidoreductase (rxn11834_c0), EC 1.1.1.1
   NAD + 2-Phenyl-1,3-propanediol monocarbamate <-> H+ + NADH + 3-Carbamoyl-2-phenylpropionaldehyde  (cytosol)
   Genes: CP033092_2_1006 or CP033092_2_115 or CP033092_2_1361 or CP033092_2_2361 or CP033092_2_2599 or CP033092_2_3437
   KEGG R08306; MetaNetX MNXR111858

16. 4-hydroxy-5-phenyltetrahydro-1,3-oxazin-2-one:NAD+ oxidoreductase (rxn11838_c0), EC 1.1.1.1
   NAD + 4-Hydroxy-5-phenyltetrahydro-1,3-oxazin-2-one <-> H+ + NADH + 5-Phenyl-1,3-oxazinane-2,4-dione  (cytosol)
   Genes: CP033092_2_1006 or CP033092_2_115 or CP033092_2_1361 or CP033092_2_2361 or CP033092_2_2599 or CP033092_2_3437
   KEGG R08310; MetaNetX MNXR111862

17. 3-Methyl-2-oxobutanoate decarboxylase (rxn13203_c0), EC 4.1.1.72
   CO2 + 2-methylpropanal -> H+ + 3-Methyl-2-oxobutanoate  (cytosol)
   MetaNetX MNXR94922

18. aldehyde dehydrogenase (isobutyl alcohol, NAD) (rxn13224_c0), EC 1.1.1.1
   H+ + NADH + 2-methylpropanal -> NAD + Isobutyl alcohol  (cytosol)
   Genes: CP033092_2_1006 or CP033092_2_115 or CP033092_2_1361 or CP033092_2_2361 or CP033092_2_2599 or CP033092_2_3437
   MetaNetX MNXR95718

19. trans-3-Chloro-2-propene-1-ol:NAD+ oxidoreductase (rxn14054_c0), EC 1.1.1.1
   NAD + trans-3-Chloro-2-propene-1-ol <-> H+ + NADH + 3-Chloroallyl aldehyde  (cytosol)
   Genes: CP033092_2_1006 or CP033092_2_115 or CP033092_2_1361 or CP033092_2_2361 or CP033092_2_2599 or CP033092_2_3437
   KEGG R05233; MetaNetX MNXR109409

20. cis-3-Chloro-2-propene-1-ol:NAD+ oxidoreductase (rxn14089_c0), EC 1.1.1.1
   NAD + cis-3-Chloro-2-propene-1-ol <-> H+ + NADH + cis-3-Chloroallyl aldehyde  (cytosol)
   Genes: CP033092_2_1006 or CP033092_2_115 or CP033092_2_1361 or CP033092_2_2361 or CP033092_2_2599 or CP033092_2_3437
   KEGG R05234; MetaNetX MNXR109410

21. (R)-2,3-Dihydroxy-3-methylbutanoate:NADP+ oxidoreductase (isomerizing) (rxn15466_c0), EC 1.1.1.86
   NADP + (2R)-2,3-dihydroxy-3-methylbutanoate <-> H+ + NADPH + (2S)-2-hydroxy-2-methyl-3-oxobutanoate  (cytosol)
   Genes: CP033092_2_4525

22. (S)-2-Acetolactate pyruvate-lyase (carboxylating) (rxn15491_c0), EC 2.2.1.6
   TPP + (2S)-2-hydroxy-2-methyl-3-oxobutanoate <-> Pyruvate + 2-Hydroxyethyl-ThPP  (cytosol)
   Genes: (CP033092_2_1422 or CP033092_2_27 or CP033092_2_2991 or CP033092_2_3293 or CP033092_2_3692 or CP033092_2_4531) and CP033092_2_3691

23. pyruvate:pyruvate acetaldehydetransferase (decarboxylating) (rxn00003_c0), EC 2.2.1.6
   H+ + 2 Pyruvate -> CO2 + ALCTT  (cytosol)
   Genes: (CP033092_2_1422 or CP033092_2_27 or CP033092_2_2991 or CP033092_2_3293 or CP033092_2_3692 or CP033092_2_4531) and CP033092_2_3691
   KEGG R00006; MetaNetX MNXR106335

24. 2-Acetolactate pyruvate-lyase (carboxylating) (rxn02185_c0), EC 2.2.1.6
   ALCTT + TPP <-> Pyruvate + 2-Hydroxyethyl-ThPP  (cytosol)
   Genes: (CP033092_2_1422 or CP033092_2_27 or CP033092_2_2991 or CP033092_2_3293 or CP033092_2_3692 or CP033092_2_4531) and CP033092_2_3691
   KEGG R03050; MetaNetX MNXR107912

25. pyruvate:thiamin diphosphate acetaldehydetransferase (decarboxylating) (rxn00011_c0), EC 2.2.1.6
   H+ + Pyruvate + TPP -> CO2 + 2-Hydroxyethyl-ThPP  (cytosol)
   Genes: (CP033092_2_1422 or CP033092_2_27 or CP033092_2_2991 or CP033092_2_3293 or CP033092_2_3692 or CP033092_2_4531) and CP033092_2_3691
   KEGG R00014; MetaNetX MNXR102428

26. (S)-2-Aceto-2-hydroxybutanoate pyruvate-lyase (carboxylating) (rxn03194_c0), EC 2.2.1.6
   2-Hydroxyethyl-ThPP + 2-Oxobutyrate <-> TPP + 2-Aceto-2-hydroxybutanoate  (cytosol)
   Genes: (CP033092_2_1422 or CP033092_2_27 or CP033092_2_2991 or CP033092_2_3293 or CP033092_2_3692 or CP033092_2_4531) and CP033092_2_3691

27. (S)-2-Aceto-2-hydroxybutanoate:NADP+ oxidoreductase (isomerizing) (rxn03436_c0), EC 1.1.1.86
   2-Aceto-2-hydroxybutanoate <-> (R)-3-Hydroxy-3-methyl-2-oxopentanoate  (cytosol)
   Genes: CP033092_2_4525

28. (R)-2,3-Dihydroxy-3-methylpentanoate:NADP+ oxidoreductase (isomerizing) (rxn03435_c0), EC 1.1.1.86
   NADP + 2,3-Dihydroxy-3-methylvalerate <-> H+ + NADPH + (R)-3-Hydroxy-3-methyl-2-oxopentanoate  (cytosol)
   Genes: CP033092_2_4525

29. ketol-acid reductoisomerase (2-Acetolactate) (rxn08764_c0), EC 1.1.1.86
   H+ + NADPH + 2-Aceto-2-hydroxybutanoate <-> NADP + 2,3-Dihydroxy-3-methylvalerate  (cytosol)
   Genes: CP033092_2_4525

30. (R)-2,3-Dihydroxy-3-methylpentanoate hydro-lyase (rxn03437_c0), EC 4.2.1.9
   2,3-Dihydroxy-3-methylvalerate -> H2O + 3MOP  (cytosol)
   Genes: CP033092_2_2043 or CP033092_2_3879 or CP033092_2_4528

31. (3S)-3-Methyl-2-oxopentanoate carboxy-lyase (rxn02748_c0), EC 4.1.1.72
   H+ + 3MOP -> CO2 + 2-Methylbutanal  (cytosol)
   KEGG R03894; MetaNetX MNXR94925

32. dihydroxy-acid dehydratase (2,3-dihydroxy-3-methylpentanoate) (rxn09889_c0), EC 4.2.1.9
   2,3-Dihydroxy-3-methylvalerate -> H2O + (R)-2-Oxo-3-methylpentanoate  (cytosol)
   Genes: CP033092_2_2043 or CP033092_2_3879 or CP033092_2_4528

33. pyruvate:2-oxobutanoate acetaldehydetransferase (decarboxylating) (rxn08043_c0), EC 2.2.1.6
   H+ + Pyruvate + 2-Oxobutyrate -> CO2 + 2-Aceto-2-hydroxybutanoate  (cytosol)
   Genes: (CP033092_2_1422 or CP033092_2_27 or CP033092_2_2991 or CP033092_2_3293 or CP033092_2_3692 or CP033092_2_4531) and CP033092_2_3691

34. pyruvate:pyruvate acetaldehydetransferase (decarboxylating) (rxn15021_c0), EC 2.2.1.6
   H+ + 2 Pyruvate -> CO2 + (2S)-2-hydroxy-2-methyl-3-oxobutanoate  (cytosol)
   Genes: (CP033092_2_1422 or CP033092_2_27 or CP033092_2_2991 or CP033092_2_3293 or CP033092_2_3692 or CP033092_2_4531) and CP033092_2_3691

35. (S)-2-Acetolactate methylmutase (rxn15511_c0), EC 1.1.1.86
   (2S)-2-hydroxy-2-methyl-3-oxobutanoate <-> 2-Oxo-3-hydroxyisovalerate  (cytosol)
   Genes: CP033092_2_4525

36. (R)-2,3-Dihydroxy-3-methylbutanoate:NADP+ oxidoreductase (isomerizing) (rxn03068_c0), EC 1.1.1.86
   NADP + 2,3-Dihydroxy-isovalerate <-> H+ + NADPH + 2-Oxo-3-hydroxyisovalerate  (cytosol)
   Genes: CP033092_2_4525

37. 2,3-Dihydroxy-3-methylbutanoate:NADP+ oxidoreductase (isomerizing) (rxn02186_c0), EC 1.1.1.86
   H+ + ALCTT + NADPH -> NADP + 2,3-Dihydroxy-isovalerate  (cytosol)
   Genes: CP033092_2_4525
   KEGG R03051; MetaNetX MNXR107913

38. 2,3-Dihydroxy-3-methylbutanoate hydro-lyase (rxn00898_c0), EC 4.2.1.9
   2,3-Dihydroxy-isovalerate -> H2O + 3-Methyl-2-oxobutanoate  (cytosol)
   Genes: CP033092_2_2043 or CP033092_2_3879 or CP033092_2_4528
   KEGG R01209; MetaNetX MNXR106867

39. (R)-2,3-Dihydroxy-3-methylbutanoate hydro-lyase (rxn15467_c0), EC 4.2.1.9
   (2R)-2,3-dihydroxy-3-methylbutanoate -> H2O + 3-Methyl-2-oxobutanoate  (cytosol)
   Genes: CP033092_2_2043 or CP033092_2_3879 or CP033092_2_4528

Genes: CP033092_2_1422, CP033092_2_27, CP033092_2_2991, CP033092_2_3293, CP033092_2_3692, CP033092_2_4531, CP033092_2_3691, CP033092_2_1006, CP033092_2_115, CP033092_2_1361, CP033092_2_2361, CP033092_2_2599, CP033092_2_3437, CP033092_2_2107, CP033092_2_3381, CP033092_2_3486, CP033092_2_3489, CP033092_2_3566, CP033092_2_701, CP033092_2_710, CP033092_2_2043, CP033092_2_3879, CP033092_2_4528, CP033092_2_4525